E3M09 (sirno/niche_expansion_data): genome-scale metabolic model of an organism or community that the file does not name
File E3M09.xml in the GitHub repository sirno/niche_expansion_data.
Description: This model was built with CarveMe version 1.2.2

The model has 2003 reactions, 1402 metabolites and 906 genes. Metabolites by compartment: cytosol 934, periplasm 251, extracellular space 217.
The model file names no subsystems; reactions are grouped by the subsystem or pathway that their identifiers have in BiGG, VMH, KEGG or MetaCyc, so a group may be only a fragment of its pathway.

Subsystems (reactions, genes):
- Exchange and demand reactions: 214, 0
- Glycerophospholipid metabolism: 182, 20
- Transport, Inner Membrane: 161, 69
- Cofactor and Prosthetic Group Biosynthesis: 145, 139
- Transport: 115, 72
- Cell Envelope Biosynthesis: 104, 48
- Transport, Outer Membrane Porin: 99, 5
- Alternate Carbon Metabolism: 93, 79
- Nucleotide Salvage Pathway: 82, 55
- Membrane Lipid Metabolism: 57, 34
- Lipopolysaccharide Biosynthesis / Recycling: 42, 23
- Inorganic Ion Transport and Metabolism: 41, 39
- Transport, Outer Membrane: 37, 18
- Transport, extracellular: 34, 26
- Murein Recycling: 27, 17
- Arginine and proline metabolism: 25, 23
- Purine and Pyrimidine Biosynthesis: 25, 27
- Oxidative Phosphorylation: 25, 51
- Tyrosine, Tryptophan, and Phenylalanine Metabolism: 20, 23
- Reactions with no subsystem: 20, 14
- Valine, leucine, and isoleucine metabolism: 18, 20
- Lysine metabolism: 16, 7
- Cysteine Metabolism: 15, 20
- Histidine metabolism: 15, 15
- Fatty acid synthesis: 15, 7
- Methionine Metabolism: 14, 12
- Glycolysis / Gluconeogenesis: 14, 24
- Threonine and Lysine Metabolism: 13, 17
- Folate Metabolism: 13, 17
- Mannan Metabolism: 13, 3
- Aromatic Compounds Degradation, Toluene Pathway: 12, 2
- Citric Acid Cycle: 12, 21
- Pentose phosphate pathway: 12, 11
- Murein Biosynthesis: 12, 6
- Pyruvate metabolism: 11, 16
- Fatty Acid Metabolism: 11, 3
- Membrane Metabolism: 10, 1
- 4 hydroxyphenylacetate catabolism: 7, 3
- Nitrogen metabolism: 7, 7
- Carbohydrates and related molecules: 7, 4
- Amino acids and related molecules: 7, 2
- Glycine and Serine Metabolism: 7, 9
- Aromatic Compound degradation: 6, 2
- Valine, leucine and isoleucine degradation: 6, 4
- Xylan Metabolism: 6, 2
- Glutamate metabolism: 6, 8
- Vitamins and Cofactor Biosynthesis: 5, 3
- Alanine and Aspartate Metabolism: 5, 6
- NAD Metabolism: 5, 3
- Butanoate metabolism: 4, 3
- Other Amino Acid Metabolism: 4, 3
- Amino Acid Metabolism: 4, 5
- Membrane bioenergetics: 4, 2
- Pyrimidine metabolism: 4, 3
- Central Metabolism: 4, 4
- Glycine, serine and threonine metabolism: 4, 3
- Aromatic Acid Breakdown: 3, 4
- Nucleotides and nucleic acids: 3, 1
- Purine metabolism: 3, 1
- Redox Metabolism: 3, 4
- Sulfur metabolism: 3, 4
- Methylglyoxal Metabolism: 3, 6
- ATP-driven transport: 3, 3
- Starch and sucrose metabolism: 3, 2
- Nucleotides: 3, 3
- Folate biosynthesis: 3, 2
- Fructose and mannose metabolism: 3, 2
- Phosphate and sulfur: 3, 0
- Glycine, serine, alanine, and threonine metabolism: 3, 2
- Tyrosine metabolism: 2, 2
- Lipids: 2, 4
- Thiamine metabolism: 2, 0
- TCA cycle: 2, 4
- Glycerolipid metabolism: 2, 4
- Starch metabolism: 2, 1
- Respiratory chain: 2, 1
- Alternate Carbon and Nitrogen source, Amines and Polyamines Metabolism: 2, 1
- Aromatic Compounds Degradation, B Ketoadipate pathway: 2, 2
- Transport, ABC system: 2, 5
- Nucleotide Metabolism: 2, 2
- Riboflavin metabolism: 2, 4
- Energy Metabolism: 2, 1
- Galactose metabolism: 2, 1
- Glucan Metabolism: 2, 2
- Glyoxylate Metabolism: 2, 2
- Glyoxylate and dicarboxylate metabolism: 2, 4
- Glutathione metabolism: 2, 3
- Laminarine Metabolism: 2, 2
- Anaplerotic Reactions: 2, 2
- Mannitol Metabolism: 2, 0
- Oxidoreduction of electron transfer metabolites: 2, 2
- Biomass and maintenance functions: 2, 4
- Gluconeogenesis: 2, 1
- Respiration: 2, 2
- Benzoate degradation: 1, 1
- Urea cycle and metabolism of amino groups: 1, 1
- Fatty Acid Degradation: 1, 1
- Alternate Carbon, Butanediol Metabolism: 1, 1
- Transport of unknown mechanism: 1, 0
- Purine metabolism (De novo): 1, 1
- IMP Biosynthesis: 1, 2
- Phenylalanine, tyrosine and tryptophan biosynthesis: 1, 2
- Cellulose Metabolism: 1, 1
- UTP/CTP de novo Synthesis: 1, 1
- Phenylacetyl-CoA pathway: 1, 3
- Fatty acid activation: 1, 0
- Methane metabolism: 1, 1
- Iron uptake and metabolism: 1, 2
- Photosynthesis: 1, 1
- Putative Transporters: 1, 0
- One carbon pool by folate: 1, 0
- Glycogen Metabolism: 1, 1
- Calvin cycle/Pentose phosphate pathway: 1, 0
- Fatty acid elongation: 1, 3
- Channel-type facilitator: 1, 4
- Anaplerotic Pathway: 1, 1
- Polyprenyl Metabolism: 1, 1
- Wood Ljungadhl Pathway: 1, 0
- Other: 1, 0
- Nitrite metabolism: 1, 1
- ORN transport: 1, 2
- Photorespiration/Glyoxylate Degredation: 1, 1
- Phenylalanine metabolism: 1, 4
- Propanoate metabolism: 1, 0
- Alternate Carbon source: 1, 0
- PEP-dependent transporter: 1, 1
- Secondary transporters: 1, 1
- Glycogen and sucrose metabolism: 1, 0
- SUCC transport: 1, 1
- Cofactor and Prosthetic Group Metabolism: 1, 4
- Tryptophan metabolism: 1, 1
- UREA CYCLE: 1, 7

Biomass reaction Biomass reaction: 0.000215957 10-Formyltetrahydrofolate + 0.497466 L-Alanine + 0.000215957 S-Adenosyl-L-methionine + 0.286451 L-Arginine + 0.233442 L-Asparagine + 0.233442 L-Aspartate + 52.4155 ATP + 0.00504062 Calcium + 0.00504062 Chloride + 0.000557809 Coenzyme A + 9.68419e-05 Co2+ + 0.129292 CTP + 0.000686609 Cu2+ + 0.0886878 L-Cysteine + 0.0253397 DATP + 0.0261638 DCTP + 0.0261638 DGTP + 0.0253397 DTTP + 0.000215957 Flavin adenine dinucleotide oxidized + 0.00650293 Fe2+ + 0.00756142 Fe3+ + 0.254849 L-Glutamine + 0.254849 L-Glutamate + 0.59329 Glycine + 0.208303 GTP + 47.0666 H2O + 0.0917461 L-Histidine + 0.281354 L-Isoleucine + 0.189029 Potassium + 0.436303 L-Leucine + 0.332324 L-Lysine + 0.148832 L-Methionine + 0.00840103 Magnesium + 0.000215957 5,10-Methylenetetrahydrofolate + 0.000669178 Mn2+ + 9.68419e-05 Menaquinol 8 + 0.00177318 Nicotinamide adenine dinucleotide + 0.000432883 Nicotinamide adenine dinucleotide phosphate + 0.179414 L-Phenylalanine + 0.214074 L-Proline + 0.000215957 Pyridoxal 5'-phosphate + 0.000215957 Riboflavin + 0.208977 L-Serine + 0.004201 Sulfate + 0.000215957 5,6,7,8-Tetrahydrofolate + 0.000215957 Thiamine diphosphate + 0.245675 L-Threonine + 0.0550478 L-Tryptophan + 0.133541 L-Tyrosine + 0.0968419 Undecaprenyl-diphospho-N-acetylmuramoyl-(N-acetylglucosamine)-L-ala-D-glu-meso-2,6-diaminopimeloyl-D-ala-D-ala + 0.139553 UTP + 0.409798 L-Valine + 0.000330231 Zinc => 52.2462 ADP + 52.2462 H+ + 52.242 Phosphate + 0.749462 Diphosphate